Path2Models BMID000000140681: Citrate cycle (TCA cycle)
Organism: Bacillus cereus (strain 03BB102)
26 reactions and 48 genes.
The model assigns no subsystems; reactions are grouped by the KEGG pathway of their KEGG reaction, so a group may be only a fragment of its pathway. Arrows are two-way because the pipeline did not curate directions.

- H(+) + oxalatosuccinate(3-) <-> CO(2) + 2-oxoglutarate in the intracellular. oxalosuccinate carboxy-lyase (2-oxoglutarate-forming) (EC 1.1.1.41, 1.1.1.42, 4.1.1.-), encoded by BCA_4703 or MetaCyc_GH22_4636_MONOMER.
- 2 H(+) + CO(2) + 2 reduced ferredoxin + succinyl-CoA(5-) <-> CoA + 2 oxidized ferredoxin + 2-oxoglutarate in the intracellular. 2-oxoglutarate:ferredoxin oxidoreductase (decarboxylating) (EC 1.2.7.3), encoded by BCA_3870 or BCA_3871 or BCA_1296 or BCA_1297 or BCA_2855 or BCA_4074 or BCA_4272.
- 2 H(+) + 2-oxoglutarate + Thiamine diphosphate <-> CO(2) + 3-Carboxy-1-hydroxypropyl-ThPP in the intracellular. R00621 (EC 1.2.4.2), encoded by BCA_1297 or BCA_1296 or BCA_2855 or BCA_3870 or BCA_3871 or BCA_4074 or BCA_4272.
- [Dihydrolipoyllysine-residue succinyltransferase] S-succinyldihydrolipoyllysine + Thiamine diphosphate <-> 3-Carboxy-1-hydroxypropyl-ThPP + Enzyme N6-(lipoyl)lysine in the intracellular. R03316 (EC 1.2.4.2), encoded by BCA_1297 or BCA_1296 or BCA_2855 or BCA_3870 or BCA_3871 or BCA_4074 or BCA_4272.
- H(+) + [Dihydrolipoyllysine-residue acetyltransferase] S-acetyldihydrolipoyllysine + Thiamine diphosphate <-> 2-Hydroxyethyl-ThPP + Enzyme N6-(lipoyl)lysine in the intracellular. R03270 (EC 1.2.4.1), encoded by BCA_2857 or BCA_2858 or BCA_4076 or BCA_4077 or BCA_2855 or BCA_2856 or BCA_4074 or BCA_4075 or BCA_4272.
- H(+) + H(+) + pyruvate + Thiamine diphosphate <-> CO(2) + 2-Hydroxyethyl-ThPP in the intracellular. pyruvate:thiamin diphosphate acetaldehydetransferase (decarboxylating) (EC 1.2.4.1, 2.2.1.6, 4.1.1.1), encoded by BCA_2857 or BCA_2858 or BCA_4076 or BCA_4077 or BCA_0923 or BCA_1452 or BCA_1453 or BCA_1856 or BCA_1857 or BCA_2855 or BCA_2856 or BCA_4074 or BCA_4075 or BCA_4272 or MetaCyc_GH22_4016_MONOMER or MetaCyc_GH22_4017_MONOMER.
- CO(2) + ADP + phosphoenolpyruvate <-> ATP + oxaloacetate in the intracellular. ATP:oxaloacetate carboxy-lyase (transphosphorylating;phosphoenolpyruvate-forming) (EC 4.1.1.49), encoded by BCA_4894 or MetaCyc_GH22_4825_MONOMER.
- H2O + acetyl-CoA(4-) + oxaloacetate <-> H(+) + CoA + citrate in the intracellular. acetyl-CoA:oxaloacetate C-acetyltransferase (thioester-hydrolysing) (EC 2.3.3.1, 2.3.3.3, 4.1.3.7), encoded by BCA_2417 or BCA_4704 or MetaCyc_GH22_2374_MONOMER or MetaCyc_GH22_4637_MONOMER.
- H2O + cis-aconitate(3-) <-> citrate in the intracellular. citrate hydro-lyase (cis-aconitate-forming) (EC 4.2.1.3, 4.2.1.4), encoded by BCA_3709 or MetaCyc_GH22_3659_MONOMER.
- CoA + citrate + ATP <-> acetyl-CoA(4-) + oxaloacetate + ADP + phosphate in the intracellular. acetyl-CoA:oxaloacetate C-acetyltransferase [(pro-S)-carboxymethyl-forming, ADP-phosphorylating] (EC 2.3.3.8, 4.1.3.6), encoded by BCA_2417 or BCA_4704.
- dihydrolipoylprotein + acetyl-CoA(4-) <-> CoA + [Dihydrolipoyllysine-residue acetyltransferase] S-acetyldihydrolipoyllysine in the intracellular. acetyl-CoA:enzyme N6-(dihydrolipoyl)lysine S-acetyltransferase (EC 2.3.1.12), encoded by BCA_2856 or BCA_4075 or BCA_2855 or BCA_2857 or BCA_2858 or BCA_4074 or BCA_4076 or BCA_4077 or BCA_4272.
- H(+) + CO(2) + reduced ferredoxin + acetyl-CoA(4-) <-> CoA + oxidized ferredoxin + pyruvate in the intracellular. pyruvate:ferredoxin 2-oxidoreductase (CoA-acetylating) (EC 1.2.7.-, 1.2.7.1), encoded by BCA_0528 or BCA_2855 or BCA_2856 or BCA_2857 or BCA_2858 or BCA_4074 or BCA_4075 or BCA_4076 or BCA_4077 or BCA_4272 or MetaCyc_GH22_3817_MONOMER.
- pyruvate + ATP + bicarbonate <-> H(+) + oxaloacetate + ADP + phosphate in the intracellular. Pyruvate:carbon-dioxide ligase (ADP-forming) (EC 6.4.1.1), encoded by BCA_4052 or MetaCyc_GH22_3992_MONOMER.
- H(+) + NADH(2-) + oxaloacetate <-> NAD(+) + (S)-malate in the intracellular. (S)-malate:NAD+ oxidoreductase (EC 1.1.1.299, 1.1.1.37, 1.1.1.38), encoded by BCA_4702 or MetaCyc_GH22_4635_MONOMER.
- H2O + fumarate(2-) <-> (S)-malate in the intracellular. (S)-malate hydro-lyase (fumarate-forming) (EC 4.2.1.2), encoded by BCA_0504 or BCA_1778 or MetaCyc_GH22_480_MONOMER or MetaCyc_GH22_1737_MONOMER.
- H(+) + NADH(2-) + Enzyme N6-(lipoyl)lysine <-> dihydrolipoylprotein + NAD(+) in the intracellular. enzyme N6-(dihydrolipoyl)lysine:NAD+ oxidoreductase (EC 1.8.1.4), encoded by BCA_2855 or BCA_4074 or BCA_4272 or BCA_1296 or BCA_1297 or BCA_3870 or BCA_3871 or BCA_4269 or BCA_4270 or BCA_4271 or BCA_2856 or BCA_2857 or BCA_2858 or BCA_4075 or BCA_4076 or BCA_4077.
- dihydrolipoylprotein + succinyl-CoA(5-) <-> CoA + [Dihydrolipoyllysine-residue succinyltransferase] S-succinyldihydrolipoyllysine in the intracellular. succinyl-CoA:enzyme N6-(dihydrolipoyl)lysine S-succinyltransferase (EC 2.3.1.61), encoded by BCA_1296 or BCA_1297 or BCA_2855 or BCA_3870 or BCA_3871 or BCA_4074 or BCA_4272.
- NAD(+) + isocitrate(3-) <-> NADH(2-) + CO(2) + 2-oxoglutarate in the intracellular. Isocitrate:NAD+ oxidoreductase (decarboxylating) (EC 1.1.1.286, 1.1.1.41), encoded by BCA_4703.
- H(+) + oxaloacetate + GTP <-> CO(2) + GDP(2-) + phosphoenolpyruvate in the intracellular. GTP:oxaloacetate carboxy-lyase (adding GTP;phosphoenolpyruvate-forming) (EC 4.1.1.32), encoded by BCA_4894.
- H(+) + CO(2) + phosphoenolpyruvate + IDP <-> ITP(3-) + oxaloacetate in the intracellular. ITP:oxaloacetate carboxy-lyase (adding ITP; phosphoenolpyruvate-forming) (EC 4.1.1.32, 4.1.1.49), encoded by BCA_4894.
- H(+) + phosphate + IDP + succinyl-CoA(5-) <-> CoA + succinate(2-) + ITP(3-) in the intracellular. Succinate:CoA ligase (IDP-forming) (EC 6.2.1.4), encoded by BCA_3934 or BCA_3935.
- ADP + phosphate + succinyl-CoA(5-) <-> CoA + succinate(2-) + ATP in the intracellular. Succinate:CoA ligase (ADP-forming) (EC 6.2.1.4, 6.2.1.5), encoded by BCA_3934 or BCA_3935.
- H(+) + CoA + succinate(2-) + GTP <-> GDP(2-) + phosphate + succinyl-CoA(5-) in the intracellular. Succinate:CoA ligase (GDP-forming) (EC 6.2.1.4), encoded by BCA_3934 or BCA_3935.
- succinate(2-) + Ubiquinone <-> Ubiquinol + fumarate(2-) in the intracellular. Succinate:ubiquinone oxidoreductase (EC 1.3.5.1), encoded by BCA_4622 or BCA_4623 or BCA_4624.
- H(+) + oxalatosuccinate(3-) + NADPH <-> NADP(+) + isocitrate(3-) in the intracellular. Isocitrate:NADP+ oxidoreductase (EC 1.1.1.42), encoded by BCA_4703.
- H2O + cis-aconitate(3-) <-> isocitrate(3-) in the intracellular. isocitrate hydro-lyase (cis-aconitate-forming) (EC 4.2.1.3), encoded by BCA_3709.